A KEGG organism pathway
Organism: Francisella philomiragia O#319-029 (Prokaryotes > Bacteria > other Gammaproteobacteria > Francisella)
Projected from a reference pathway through KEGG orthologs, so not all of it need apply to this organism.

Reaction sequence 1 (genes listed for only part of it)
Step 1: D-Glucose 1-phosphate => UDP-glucose. UTP + D-Glucose 1-phosphate <=> Diphosphate + UDP-glucose (R00289, EC 2.7.7.9). Catalysed by UTP--glucose-1-phosphate uridylyltransferase: galU (BF30_140).
Step 2: UDP-glucose => Amylose. Reaction R00292. No gene is listed for this step.
Step 3: From the substrate of step 1: D-Glucose 1-phosphate => ADP-glucose. ATP + D-Glucose 1-phosphate <=> Diphosphate + ADP-glucose (R00948, EC 2.7.7.27). Catalysed by glucose-1-phosphate adenylyltransferase: glgC (BF30_503).
Step 4: ADP-glucose => Amylose. ADP-glucose + Amylose <=> ADP + Amylose (R02421, EC 2.4.1.21). Catalysed by starch synthase: glgA (BF30_502).
Step 5: Amylose <=> Starch (R02110, EC 2.4.1.18). Catalysed by 1,4-alpha-glucan branching enzyme: glgB (BF30_505).

Reaction sequence 2
Step 1: Starch => D-Glucose 1-phosphate. Starch + Orthophosphate <=> Amylose + D-Glucose 1-phosphate (R02111, EC 2.4.1.1). Catalysed by glycogen phosphorylase: glgP (BF30_499); 4-alpha-glucanotransferase: malQ (BF30_498); pullulanase: pulA (BF30_506).
Step 2: D-Glucose 1-phosphate <=> D-Glucose 6-phosphate (R08639, EC 5.4.2.2). Catalysed by phosphoglucomutase: pgm (BF30_504).

Further reactions
- D-Glucose => D-Glucose 6-phosphate. ATP + D-Glucose <=> ADP + D-Glucose 6-phosphate (R00299, EC 2.7.1.2). Catalysed by glucokinase: glk (BF30_572); glucokinase: BF30_398, BF30_60, BF30_399.
- alpha,alpha-Trehalose => D-Glucose. alpha,alpha-Trehalose + H2O <=> 2 D-Glucose (R00010, EC 3.2.1.28). Catalysed by alpha,alpha-trehalase: BF30_1615.
- D-Glucose 6-phosphate <=> D-Fructose 6-phosphate (R00771, EC 5.3.1.9). Catalysed by glucose-6-phosphate isomerase: pgi (BF30_331).
- Maltose => D-Glucose + Amylose. Amylose + n D-Glucose <=> n Maltose (R05196, EC 2.4.1.25). Catalysed by 4-alpha-glucanotransferase: malQ.
- Sucrose => D-Glucose + D-Fructose. Sucrose + H2O <=> D-Fructose + D-Glucose (R00801, EC 3.2.1.26). Catalysed by beta-fructofuranosidase: BF30_984.
- D-Fructose => D-Fructose 6-phosphate. ATP + D-Fructose <=> ADP + D-Fructose 6-phosphate (R00760, EC 2.7.1.4). Catalysed by fructokinase: BF30_349.
- Sucrose 6-phosphate => D-Fructose + D-Glucose 6-phosphate. Sucrose 6-phosphate + H2O <=> D-Fructose + D-Glucose 6-phosphate (R03921, EC 3.2.1.26). Catalysed by beta-fructofuranosidase: BF30_984.

Name of this pathway: Starch and sucrose metabolism - Francisella philomiragia O#319-029
KEGG pathway fpi00500
Class: Metabolism > Carbohydrate metabolism

Modules complete in this genome
- Glycogen degradation, glycogen => glucose-6P (M00855)
- Glycogen biosynthesis, glucose-1P => glycogen/starch (M00854)
